AGORA2 Streptococcus pneumoniae NP141: CoA synthesis
Organism: Streptococcus pneumoniae NP141
11 reactions and 9 genes.

reaction | equation | compartment | EC | gene rule | PMID
acyl-carrier protein synthase | apoprotein + CoA -> acyl carrier protein + H+ + adenosine 3,5-bismonophosphate(4-) | cytosol | 2.7.8.7 | CN74_RS0102985 | -
3-methyl-2-oxobutanoate hydroxymethyltransferase | 3-methyl-2-oxobutanoate + H2O + 5,10-Methylenetetrahydrofolate -> 2-Dehydropantoate + 5,6,7,8-Tetrahydrofolate | cytosol | 2.1.2.11 | - | -
2 dehydropantoate 2 reductase | 2-Dehydropantoate + H+ + NADPH <-> NADP+ + (R)-Pantoate | cytosol | 1.1.1.169 | CN74_RS07990 | -
pantothenate synthase | beta-alanine + ATP + (R)-Pantoate -> AMP + H+ + (R)-Pantothenate + Diphosphate | cytosol | 6.3.2.1 | - | -
Pantothenate Kinase | ATP + (R)-Pantothenate -> D-4-Phosphopantothenate + ADP + H+ | cytosol | 2.7.1.33 | 760883.3.1125_7.peg | -
Phosphopantothenate-Cysteine Ligase | D-4-Phosphopantothenate + ATP + L-cysteine -> N-((R)-4-Phosphopantothenoyl)-L-cysteine + AMP + H+ + Diphosphate | cytosol | 6.3.2.-, 6.3.2.5 | CN74_RS05415 | -
Phosphopantothenoylcysteine Decarboxylase | N-((R)-4-Phosphopantothenoyl)-L-cysteine + H+ -> CO2 + Pantetheine 4-phosphate | cytosol | 4.1.1.36 | 760883.3.452.peg | -
Phosphopantetheine Adenylyltransferase (Ec 2.7.7.3) | ATP + H+ + Pantetheine 4-phosphate -> Dephospho-CoA + Diphosphate | cytosol | - | 760883.3.1872_15.peg or 760883.3.1873_15.peg | -
Dephospho Coenzyme A Kinase | ATP + Dephospho-CoA -> ADP + CoA + H+ | cytosol | 2.7.1.24 | 760883.3.1254_12.peg | -
ATP:Pantothenate 4-Phosphotransferase | ATP + pantetheine <-> ADP + H+ + Pantetheine 4-phosphate | cytosol | 2.7.1.33 | 760883.3.1125_7.peg | -
(R)-4-Phosphopantothenate:L-Cysteine Ligase Ec:6.3.2.5 | D-4-Phosphopantothenate + CTP + L-cysteine -> N-((R)-4-Phosphopantothenoyl)-L-cysteine + CMP + H+ + Diphosphate | cytosol | 6.3.2.5 | 760883.3.451.peg | -

Genes: CN74_RS0102985, 760883.3.1254_12.peg, CN74_RS07990, 760883.3.1125_7.peg, 760883.3.452.peg, CN74_RS05415, 760883.3.1872_15.peg, 760883.3.1873_15.peg, 760883.3.451.peg